blankName (saracardoso/Metabolic_Models): Transport reactions (part 6 of 21)
Organism: Homo sapiens
4034 reactions and 586 genes.

reaction | equation | compartment | EC | gene rule | PMID
MAR05076 | glycine [extracellular] → glycine [cytosol] | several | - | (SLC7A8 and SLC3A2) or SLC7A2 or SLC7A5 or SLC36A1 or SLC7A10 or SLC7A1 or SLC43A1 or SLC7A7 or SLC6A18 or SLC7A3 or SLC43A2 | 12930836, 16288981, 911815, 10049700, 10574970, 11389679, 11557028, 11564694, 12824232, 14574404 Closed in the default model.
MAR05459 | glutamine [cytosol] + glycine [extracellular] ⇌ glutamine [extracellular] + glycine [cytosol] | several | - | SLC7A5 | 14770309, 14770310
MAR05308 | glutamine [extracellular] + Na+ [extracellular] → glutamine [cytosol] + Na+ [cytosol] | several | - | SLC6A15 or SLC1A5 or SLC38A1 or SLC38A2 or SLC38A4 or SLC6A19 or SLC6A14 | 12845534, 10823827, 11452978, 15632147 Closed in the default model.
MAR05078 | glutamine [cytosol] → glutamine [extracellular] | several | - | (SLC7A8 and SLC3A2) or SLC7A2 or SLC7A5 or SLC36A1 or SLC7A1 or SLC43A1 or SLC7A7 or SLC7A3 or SLC43A2 | 12930836, 16288981, 911815, 10049700, 10574970, 11389679, 11557028, 11564694, 12824232, 14574404 Closed in the default model.
MAR05310 | glutamine [extracellular] + H+ [cytosol] + 2 Na+ [extracellular] → glutamine [cytosol] + H+ [extracellular] + 2 Na+ [cytosol] | several | - | SLC38A5 or SLC38A3 | - Closed in the default model.
MAR05487 | glutamine [cytosol] + serine [extracellular] ⇌ glutamine [extracellular] + serine [cytosol] | several | - | SLC7A5 or SLC7A10 or SLC3A2 | 14770309, 14770310
MAR05488 | glutamine [cytosol] + methionine [extracellular] ⇌ glutamine [extracellular] + methionine [cytosol] | several | - | SLC7A5 | 14770309, 14770310
MAR05489 | glutamine [cytosol] + tryptophan [extracellular] ⇌ glutamine [extracellular] + tryptophan [cytosol] | several | - | SLC7A5 | 14770309, 14770310
MAR05490 | glutamine [cytosol] + phenylalanine [extracellular] ⇌ glutamine [extracellular] + phenylalanine [cytosol] | several | - | SLC7A5 | 14770309, 14770310
MAR05491 | glutamine [cytosol] + tyrosine [extracellular] ⇌ glutamine [extracellular] + tyrosine [cytosol] | several | - | SLC7A5 | 14770309, 14770310
MAR05492 | cysteine [cytosol] + glutamine [extracellular] ⇌ cysteine [extracellular] + glutamine [cytosol] | several | - | (SLC7A10 and SLC3A2) or (SLC7A5 and SLC3A2) | 14770309, 14770310
MAR05084 | cysteine [extracellular] → cysteine [cytosol] | several | - | (SLC7A8 and SLC3A2) or SLC7A2 or SLC7A5 or SLC36A1 or SLC7A10 or SLC7A1 or SLC43A1 or SLC7A7 or SLC7A3 or SLC43A2 | 12930836, 16288981, 911815, 10049700, 10574970, 11389679, 11557028, 11564694, 12824232, 14574404 Closed in the default model.
MAR05465 | cysteine [cytosol] + glycine [extracellular] ⇌ cysteine [extracellular] + glycine [cytosol] | several | - | (SLC7A8 and SLC3A2) or SLC7A5 | 14770309, 14770310
MAR05504 | cysteine [cytosol] + serine [extracellular] ⇌ cysteine [extracellular] + serine [cytosol] | several | - | SLC7A5 | 14770309, 14770310
MAR05515 | cysteine [cytosol] + methionine [extracellular] ⇌ cysteine [extracellular] + methionine [cytosol] | several | - | SLC7A5 | 14770309, 14770310
MAR05525 | cysteine [cytosol] + tryptophan [extracellular] ⇌ cysteine [extracellular] + tryptophan [cytosol] | several | - | SLC7A5 | 14770309, 14770310
MAR05534 | cysteine [cytosol] + phenylalanine [extracellular] ⇌ cysteine [extracellular] + phenylalanine [cytosol] | several | - | SLC7A5 or ABCA1 | 14770309, 14770310
MAR05542 | cysteine [cytosol] + tyrosine [extracellular] ⇌ cysteine [extracellular] + tyrosine [cytosol] | several | - | SLC7A5 | 14770309, 14770310
MAR05550 | cysteine [extracellular] + leucine [cytosol] → cysteine [cytosol] + leucine [extracellular] | several | - | SLC7A9 and SLC3A1 | 14770309, 14770310 Closed in the default model.
MAR05551 | cysteine [cytosol] + proline [extracellular] ⇌ cysteine [extracellular] + proline [cytosol] | several | - | SLC7A5 | 14770309, 14770310
MAR05553 | cysteine [cytosol] + valine [extracellular] ⇌ cysteine [extracellular] + valine [cytosol] | several | - | SLC7A5 | 14770309, 14770310
MAR05554 | cysteine [cytosol] + threonine [extracellular] ⇌ cysteine [extracellular] + threonine [cytosol] | several | - | SLC7A5 | 14770309, 14770310
MAR05555 | cysteine [cytosol] + homoserine [extracellular] ⇌ cysteine [extracellular] + homoserine [cytosol] | several | - | SLC7A5 | 14770309, 14770310
MAR05556 | cysteine [cytosol] + isoleucine [extracellular] ⇌ cysteine [extracellular] + isoleucine [cytosol] | several | - | SLC7A5 | 14770309, 14770310
MAR05707 | cysteine [extracellular] + glycine [cytosol] + Na+ [extracellular] → cysteine [cytosol] + glycine [extracellular] + Na+ [cytosol] | several | - | SLC7A6 | 14770309, 14770310 Closed in the default model.
MAR05594 | cysteine [cytosol] + glycine [extracellular] + Na+ [extracellular] → cysteine [extracellular] + glycine [cytosol] + Na+ [cytosol] | several | - | SLC7A6 or SLC7A5 | 14770309, 14770310 Closed in the default model.
MAR05709 | cysteine [extracellular] + glutamine [cytosol] + Na+ [extracellular] → cysteine [cytosol] + glutamine [extracellular] + Na+ [cytosol] | several | - | SLC7A6 or SLC1A5 or SLC1A4 | 14770309, 14770310 Closed in the default model.
MAR05624 | cysteine [cytosol] + glutamine [extracellular] + Na+ [extracellular] → cysteine [extracellular] + glutamine [cytosol] + Na+ [cytosol] | several | - | SLC7A6 or SLC1A5 | 14770309, 14770310 Closed in the default model.
MAR05710 | cysteine [extracellular] + Na+ [extracellular] + serine [cytosol] → cysteine [cytosol] + Na+ [cytosol] + serine [extracellular] | several | - | SLC7A6 or SLC1A5 or SLC1A4 | 14770309, 14770310 Closed in the default model.
MAR05639 | cysteine [cytosol] + Na+ [extracellular] + serine [extracellular] → cysteine [extracellular] + Na+ [cytosol] + serine [cytosol] | several | - | SLC7A6 or SLC1A5 or SLC1A4 | 14770309, 14770310 Closed in the default model.
MAR05711 | cysteine [extracellular] + methionine [cytosol] + Na+ [extracellular] → cysteine [cytosol] + methionine [extracellular] + Na+ [cytosol] | several | - | SLC7A6 | 14770309, 14770310 Closed in the default model.
MAR05654 | cysteine [cytosol] + methionine [extracellular] + Na+ [extracellular] → cysteine [extracellular] + methionine [cytosol] + Na+ [cytosol] | several | - | SLC7A6 or SLC7A5 | 14770309, 14770310 Closed in the default model.
MAR05712 | cysteine [extracellular] + Na+ [extracellular] + tryptophan [cytosol] → cysteine [cytosol] + Na+ [cytosol] + tryptophan [extracellular] | several | - | SLC7A6 | 14770309, 14770310 Closed in the default model.
MAR05669 | cysteine [cytosol] + Na+ [extracellular] + tryptophan [extracellular] → cysteine [extracellular] + Na+ [cytosol] + tryptophan [cytosol] | several | - | SLC7A6 or SLC7A5 | 14770309, 14770310 Closed in the default model.
MAR05713 | cysteine [extracellular] + Na+ [extracellular] + phenylalanine [cytosol] → cysteine [cytosol] + Na+ [cytosol] + phenylalanine [extracellular] | several | - | SLC7A6 | 14770309, 14770310 Closed in the default model.
MAR05684 | cysteine [cytosol] + Na+ [extracellular] + phenylalanine [extracellular] → cysteine [extracellular] + Na+ [cytosol] + phenylalanine [cytosol] | several | - | SLC7A6 | 14770309, 14770310 Closed in the default model.
MAR05714 | cysteine [extracellular] + Na+ [extracellular] + tyrosine [cytosol] → cysteine [cytosol] + Na+ [cytosol] + tyrosine [extracellular] | several | - | SLC7A6 | 14770309, 14770310 Closed in the default model.
MAR05699 | cysteine [cytosol] + Na+ [extracellular] + tyrosine [extracellular] → cysteine [extracellular] + Na+ [cytosol] + tyrosine [cytosol] | several | - | SLC7A6 | 14770309, 14770310 Closed in the default model.
MAR05715 | cysteine [extracellular] + leucine [cytosol] + Na+ [extracellular] → cysteine [cytosol] + leucine [extracellular] + Na+ [cytosol] | several | - | SLC7A6 | 14770309, 14770310 Closed in the default model.
MAR05730 | cysteine [cytosol] + leucine [extracellular] + Na+ [extracellular] → cysteine [extracellular] + leucine [cytosol] + Na+ [cytosol] | several | - | SLC7A6 | 14770309, 14770310 Closed in the default model.
MAR05716 | cysteine [extracellular] + Na+ [extracellular] + proline [cytosol] → cysteine [cytosol] + Na+ [cytosol] + proline [extracellular] | several | - | SLC7A6 | 14770309, 14770310 Closed in the default model.
MAR05745 | cysteine [cytosol] + Na+ [extracellular] + proline [extracellular] → cysteine [extracellular] + Na+ [cytosol] + proline [cytosol] | several | - | SLC7A6 | 14770309, 14770310 Closed in the default model.
MAR05718 | cysteine [extracellular] + Na+ [extracellular] + valine [cytosol] → cysteine [cytosol] + Na+ [cytosol] + valine [extracellular] | several | - | SLC7A6 | 14770309, 14770310 Closed in the default model.
MAR05775 | cysteine [cytosol] + Na+ [extracellular] + valine [extracellular] → cysteine [extracellular] + Na+ [cytosol] + valine [cytosol] | several | - | SLC7A6 | 14770309, 14770310 Closed in the default model.
MAR05719 | cysteine [extracellular] + Na+ [extracellular] + threonine [cytosol] → cysteine [cytosol] + Na+ [cytosol] + threonine [extracellular] | several | - | SLC7A6 or SLC1A5 or SLC1A4 or SLC7A11 | 14770309, 14770310 Closed in the default model.
MAR05790 | cysteine [cytosol] + Na+ [extracellular] + threonine [extracellular] → cysteine [extracellular] + Na+ [cytosol] + threonine [cytosol] | several | - | SLC7A6 or SLC1A5 or SLC1A4 | 14770309, 14770310 Closed in the default model.
MAR05720 | cysteine [extracellular] + homoserine [cytosol] + Na+ [extracellular] → cysteine [cytosol] + homoserine [extracellular] + Na+ [cytosol] | several | - | SLC7A6 | 14770309, 14770310 Closed in the default model.
MAR05805 | cysteine [cytosol] + homoserine [extracellular] + Na+ [extracellular] → cysteine [extracellular] + homoserine [cytosol] + Na+ [cytosol] | several | - | SLC7A6 | 14770309, 14770310 Closed in the default model.
MAR05721 | cysteine [extracellular] + isoleucine [cytosol] + Na+ [extracellular] → cysteine [cytosol] + isoleucine [extracellular] + Na+ [cytosol] | several | - | SLC7A6 | 14770309, 14770310 Closed in the default model.
MAR05820 | cysteine [cytosol] + isoleucine [extracellular] + Na+ [extracellular] → cysteine [extracellular] + isoleucine [cytosol] + Na+ [cytosol] | several | - | SLC7A6 | 14770309, 14770310 Closed in the default model.
MAR05867 | cysteine [extracellular] + lysine [cytosol] + Na+ [extracellular] → cysteine [cytosol] + lysine [extracellular] + Na+ [cytosol] | several | - | SLC7A6 | 14770309, 14770310 Closed in the default model.
MAR05915 | cysteine [cytosol] + lysine [extracellular] → cysteine [extracellular] + lysine [cytosol] | several | - | SLC7A9 and SLC7A6 and SLC3A1 | 14770309, 14770310 Closed in the default model.
MAR05869 | cysteine [extracellular] + Na+ [extracellular] + ornithine [cytosol] → cysteine [cytosol] + Na+ [cytosol] + ornithine [extracellular] | several | - | SLC7A6 | 14770309, 14770310 Closed in the default model.
MAR05947 | cysteine [cytosol] + ornithine [extracellular] → cysteine [extracellular] + ornithine [cytosol] | several | - | SLC7A9 and SLC7A6 and SLC3A1 | 14770309, 14770310 Closed in the default model.
MAR05870 | cysteine [extracellular] + histidine [cytosol] + Na+ [extracellular] → cysteine [cytosol] + histidine [extracellular] + Na+ [cytosol] | several | - | SLC7A6 | 14770309, 14770310 Closed in the default model.
MAR05963 | cysteine [cytosol] + histidine [extracellular] → cysteine [extracellular] + histidine [cytosol] | several | - | SLC7A9 and SLC7A6 and SLC3A1 | 14770309, 14770310 Closed in the default model.
MAR06377 | cysteine [extracellular] + Na+ [extracellular] → cysteine [cytosol] + Na+ [cytosol] | several | - | SLC6A15 or SLC1A5 or SLC1A4 or SLC38A4 or SLC6A19 or SLC6A14 | 12845534, 10823827, 11452978, 15632147 Closed in the default model.
MAR05121 | cysteine [cytosol] → cysteine [mitochondria] | several | - | - | 911815, 12930836, 16288981
MAR06887: Transport of L-Cysteine with Symport of Sodium And Antiport of Proton by Snat5 Transporter | cysteine [extracellular] + H+ [cytosol] + Na+ [extracellular] ⇌ cysteine [cytosol] + H+ [extracellular] + Na+ [cytosol] | several | - | SLC38A5 | 12845534, 4652039, 18195088
MAR09599 | chloride [extracellular] + cysteine [extracellular] + 2 Na+ [extracellular] → chloride [cytosol] + cysteine [cytosol] + 2 Na+ [cytosol] | several | - | SLC6A9 or SLC6A14 | - Closed in the default model.
MAR09876: Cysteine Transport by B0At3 | chloride [extracellular] + cysteine [extracellular] + Na+ [extracellular] → chloride [cytosol] + cysteine [cytosol] + Na+ [cytosol] | several | - | CLTRN and SLC6A18 | - Closed in the default model.
MAR05830 | glycine [extracellular] + histidine [cytosol] + Na+ [extracellular] → glycine [cytosol] + histidine [extracellular] + Na+ [cytosol] | several | - | SLC7A6 | 14770309, 14770310 Closed in the default model.
MAR05460 | glycine [cytosol] + serine [extracellular] ⇌ glycine [extracellular] + serine [cytosol] | several | - | SLC7A5 or SLC7A10 or SLC3A2 | 14770309, 14770310
MAR05320 | glycine [extracellular] + Na+ [extracellular] → glycine [cytosol] + Na+ [cytosol] | several | - | SLC38A1 or SLC38A2 or SLC38A4 or SLC6A19 or SLC6A14 | 12845534, 10823827, 11452978, 15632147 Closed in the default model.
MAR05461 | glycine [cytosol] + methionine [extracellular] ⇌ glycine [extracellular] + methionine [cytosol] | several | - | SLC7A5 | 14770309, 14770310
MAR05462 | glycine [cytosol] + tryptophan [extracellular] ⇌ glycine [extracellular] + tryptophan [cytosol] | several | - | SLC7A5 | 14770309, 14770310
MAR05463 | glycine [cytosol] + phenylalanine [extracellular] ⇌ glycine [extracellular] + phenylalanine [cytosol] | several | - | SLC7A5 | 14770309, 14770310
MAR05464 | glycine [cytosol] + tyrosine [extracellular] ⇌ glycine [extracellular] + tyrosine [cytosol] | several | - | SLC7A5 | 14770309, 14770310
MAR05466 | glycine [cytosol] + leucine [extracellular] ⇌ glycine [extracellular] + leucine [cytosol] | several | - | SLC7A5 | 14770309, 14770310
MAR05467 | glycine [cytosol] + proline [extracellular] ⇌ glycine [extracellular] + proline [cytosol] | several | - | SLC7A5 | 14770309, 14770310
MAR05469 | glycine [cytosol] + valine [extracellular] ⇌ glycine [extracellular] + valine [cytosol] | several | - | SLC7A5 | 14770309, 14770310
MAR05470 | glycine [cytosol] + threonine [extracellular] ⇌ glycine [extracellular] + threonine [cytosol] | several | - | SLC7A5 or SLC7A10 or SLC3A2 | 14770309, 14770310
MAR05472 | glycine [cytosol] + isoleucine [extracellular] ⇌ glycine [extracellular] + isoleucine [cytosol] | several | - | SLC7A5 | 14770309, 14770310
MAR05588 | glutamine [cytosol] + glycine [extracellular] + Na+ [extracellular] → glutamine [extracellular] + glycine [cytosol] + Na+ [cytosol] | several | - | SLC7A6 or SLC7A5 | 14770309, 14770310 Closed in the default model.
MAR05493 | glutamine [cytosol] + leucine [extracellular] ⇌ glutamine [extracellular] + leucine [cytosol] | several | - | SLC7A5 | 14770309, 14770310
MAR05494 | glutamine [cytosol] + proline [extracellular] ⇌ glutamine [extracellular] + proline [cytosol] | several | - | SLC7A5 | 14770309, 14770310
MAR05496 | glutamine [cytosol] + valine [extracellular] ⇌ glutamine [extracellular] + valine [cytosol] | several | - | SLC7A5 | 14770309, 14770310
MAR05497 | glutamine [cytosol] + threonine [extracellular] ⇌ glutamine [extracellular] + threonine [cytosol] | several | - | SLC7A5 or SLC7A10 or SLC3A2 | 14770309, 14770310
MAR05498 | glutamine [cytosol] + homoserine [extracellular] ⇌ glutamine [extracellular] + homoserine [cytosol] | several | - | SLC7A5 | 14770309, 14770310
MAR05499 | glutamine [cytosol] + isoleucine [extracellular] ⇌ glutamine [extracellular] + isoleucine [cytosol] | several | - | SLC7A5 | 14770309, 14770310
MAR05617 | glutamine [extracellular] + glycine [cytosol] + Na+ [extracellular] → glutamine [cytosol] + glycine [extracellular] + Na+ [cytosol] | several | - | SLC7A6 or SLC7A5 | 14770309, 14770310 Closed in the default model.
MAR05634 | glutamine [cytosol] + Na+ [extracellular] + serine [extracellular] → glutamine [extracellular] + Na+ [cytosol] + serine [cytosol] | several | - | SLC7A6 or SLC1A5 | 14770309, 14770310 Closed in the default model.
MAR05619 | glutamine [extracellular] + Na+ [extracellular] + serine [cytosol] → glutamine [cytosol] + Na+ [cytosol] + serine [extracellular] | several | - | SLC7A6 or SLC1A5 | 14770309, 14770310 Closed in the default model.
MAR05649 | glutamine [cytosol] + methionine [extracellular] + Na+ [extracellular] → glutamine [extracellular] + methionine [cytosol] + Na+ [cytosol] | several | - | SLC7A6 or SLC7A5 | 14770309, 14770310 Closed in the default model.
MAR05620 | glutamine [extracellular] + methionine [cytosol] + Na+ [extracellular] → glutamine [cytosol] + methionine [extracellular] + Na+ [cytosol] | several | - | SLC7A6 or SLC7A5 | 14770309, 14770310 Closed in the default model.
MAR05664 | glutamine [cytosol] + Na+ [extracellular] + tryptophan [extracellular] → glutamine [extracellular] + Na+ [cytosol] + tryptophan [cytosol] | several | - | SLC7A6 or SLC7A5 | 14770309, 14770310 Closed in the default model.
MAR05621 | glutamine [extracellular] + Na+ [extracellular] + tryptophan [cytosol] → glutamine [cytosol] + Na+ [cytosol] + tryptophan [extracellular] | several | - | SLC7A6 or SLC7A5 | 14770309, 14770310 Closed in the default model.
MAR05679 | glutamine [cytosol] + Na+ [extracellular] + phenylalanine [extracellular] → glutamine [extracellular] + Na+ [cytosol] + phenylalanine [cytosol] | several | - | SLC7A6 | 14770309, 14770310 Closed in the default model.
MAR05622 | glutamine [extracellular] + Na+ [extracellular] + phenylalanine [cytosol] → glutamine [cytosol] + Na+ [cytosol] + phenylalanine [extracellular] | several | - | SLC7A6 or SLC7A5 | 14770309, 14770310 Closed in the default model.
MAR05694 | glutamine [cytosol] + Na+ [extracellular] + tyrosine [extracellular] → glutamine [extracellular] + Na+ [cytosol] + tyrosine [cytosol] | several | - | SLC7A6 | 14770309, 14770310 Closed in the default model.
MAR05623 | glutamine [extracellular] + Na+ [extracellular] + tyrosine [cytosol] → glutamine [cytosol] + Na+ [cytosol] + tyrosine [extracellular] | several | - | SLC7A6 or SLC7A5 | 14770309, 14770310 Closed in the default model.
MAR05724 | glutamine [cytosol] + leucine [extracellular] + Na+ [extracellular] → glutamine [extracellular] + leucine [cytosol] + Na+ [cytosol] | several | - | SLC7A6 | 14770309, 14770310 Closed in the default model.
MAR05625 | glutamine [extracellular] + leucine [cytosol] + Na+ [extracellular] → glutamine [cytosol] + leucine [extracellular] + Na+ [cytosol] | several | - | SLC7A6 or SLC7A5 | 14770309, 14770310 Closed in the default model.
MAR05739 | glutamine [cytosol] + Na+ [extracellular] + proline [extracellular] → glutamine [extracellular] + Na+ [cytosol] + proline [cytosol] | several | - | SLC7A6 | 14770309, 14770310 Closed in the default model.
MAR05626 | glutamine [extracellular] + Na+ [extracellular] + proline [cytosol] → glutamine [cytosol] + Na+ [cytosol] + proline [extracellular] | several | - | SLC7A6 or SLC7A5 | 14770309, 14770310 Closed in the default model.
MAR05769 | glutamine [cytosol] + Na+ [extracellular] + valine [extracellular] → glutamine [extracellular] + Na+ [cytosol] + valine [cytosol] | several | - | SLC7A6 | 14770309, 14770310 Closed in the default model.
MAR05628 | glutamine [extracellular] + Na+ [extracellular] + valine [cytosol] → glutamine [cytosol] + Na+ [cytosol] + valine [extracellular] | several | - | SLC7A6 or SLC7A5 | 14770309, 14770310 Closed in the default model.
MAR05784 | glutamine [cytosol] + Na+ [extracellular] + threonine [extracellular] → glutamine [extracellular] + Na+ [cytosol] + threonine [cytosol] | several | - | SLC7A6 or SLC1A5 | 14770309, 14770310 Closed in the default model.
MAR05629 | glutamine [extracellular] + Na+ [extracellular] + threonine [cytosol] → glutamine [cytosol] + Na+ [cytosol] + threonine [extracellular] | several | - | SLC7A6 or SLC1A5 | 14770309, 14770310 Closed in the default model.
MAR05799 | glutamine [cytosol] + homoserine [extracellular] + Na+ [extracellular] → glutamine [extracellular] + homoserine [cytosol] + Na+ [cytosol] | several | - | SLC7A6 | 14770309, 14770310 Closed in the default model.
MAR05630 | glutamine [extracellular] + homoserine [cytosol] + Na+ [extracellular] → glutamine [cytosol] + homoserine [extracellular] + Na+ [cytosol] | several | - | SLC7A6 or SLC7A5 | 14770309, 14770310 Closed in the default model.
MAR05814 | glutamine [cytosol] + isoleucine [extracellular] + Na+ [extracellular] → glutamine [extracellular] + isoleucine [cytosol] + Na+ [cytosol] | several | - | SLC7A6 | 14770309, 14770310 Closed in the default model.
MAR05631 | glutamine [extracellular] + isoleucine [cytosol] + Na+ [extracellular] → glutamine [cytosol] + isoleucine [extracellular] + Na+ [cytosol] | several | - | SLC7A6 or SLC7A5 | 14770309, 14770310 Closed in the default model.
MAR05909 | glutamine [cytosol] + lysine [extracellular] → glutamine [extracellular] + lysine [cytosol] | several | - | SLC7A9 and SLC7A6 and SLC3A1 | 14770309, 14770310 Closed in the default model.
MAR05837 | glutamine [extracellular] + lysine [cytosol] + Na+ [extracellular] → glutamine [cytosol] + lysine [extracellular] + Na+ [cytosol] | several | - | SLC7A6 | 14770309, 14770310 Closed in the default model.
MAR05941 | glutamine [cytosol] + ornithine [extracellular] → glutamine [extracellular] + ornithine [cytosol] | several | - | SLC7A9 and SLC7A6 and SLC3A1 | 14770309, 14770310 Closed in the default model.
MAR05839 | glutamine [extracellular] + Na+ [extracellular] + ornithine [cytosol] → glutamine [cytosol] + Na+ [cytosol] + ornithine [extracellular] | several | - | SLC7A6 | 14770309, 14770310 Closed in the default model.
MAR05957 | glutamine [cytosol] + histidine [extracellular] → glutamine [extracellular] + histidine [cytosol] | several | - | SLC7A9 and SLC7A6 and SLC3A1 | 14770309, 14770310 Closed in the default model.
MAR05840 | glutamine [extracellular] + histidine [cytosol] + Na+ [extracellular] → glutamine [cytosol] + histidine [extracellular] + Na+ [cytosol] | several | - | SLC7A6 | 14770309, 14770310 Closed in the default model.
MAR05101 | glutamine [cytosol] + H+ [inner mitochondria] → glutamine [mitochondria] + H+ [mitochondria] | several | - | - | 11004451, 2015813
MAR05102 | glutamine [mitochondria] + H+ [inner mitochondria] → glutamine [cytosol] + H+ [mitochondria] | several | - | - | - Closed in the default model.
MAR01381: L-Glutamine Transport via Electroneutral Transporter | glutamine [cytosol] → glutamine [mitochondria] | several | - | - | - Closed in the default model.
MAR05955 | glycine [cytosol] + histidine [extracellular] → glycine [extracellular] + histidine [cytosol] | several | - | SLC7A9 and SLC7A6 and SLC3A1 | 14770309, 14770310 Closed in the default model.
MAR05589 | glycine [extracellular] + Na+ [extracellular] + serine [cytosol] → glycine [cytosol] + Na+ [cytosol] + serine [extracellular] | several | - | SLC7A6 or SLC7A5 | 14770309, 14770310 Closed in the default model.
MAR05632 | glycine [cytosol] + Na+ [extracellular] + serine [extracellular] → glycine [extracellular] + Na+ [cytosol] + serine [cytosol] | several | - | SLC7A6 or SLC7A5 | 14770309, 14770310 Closed in the default model.
MAR05590 | glycine [extracellular] + methionine [cytosol] + Na+ [extracellular] → glycine [cytosol] + methionine [extracellular] + Na+ [cytosol] | several | - | SLC7A6 or SLC7A5 | 14770309, 14770310 Closed in the default model.
MAR05647 | glycine [cytosol] + methionine [extracellular] + Na+ [extracellular] → glycine [extracellular] + methionine [cytosol] + Na+ [cytosol] | several | - | SLC7A6 or SLC7A5 | 14770309, 14770310 Closed in the default model.
MAR05591 | glycine [extracellular] + Na+ [extracellular] + tryptophan [cytosol] → glycine [cytosol] + Na+ [cytosol] + tryptophan [extracellular] | several | - | SLC7A6 or SLC7A5 | 14770309, 14770310 Closed in the default model.
MAR05662 | glycine [cytosol] + Na+ [extracellular] + tryptophan [extracellular] → glycine [extracellular] + Na+ [cytosol] + tryptophan [cytosol] | several | - | SLC7A6 or SLC7A5 | 14770309, 14770310 Closed in the default model.
MAR05592 | glycine [extracellular] + Na+ [extracellular] + phenylalanine [cytosol] → glycine [cytosol] + Na+ [cytosol] + phenylalanine [extracellular] | several | - | SLC7A6 or SLC7A5 | 14770309, 14770310 Closed in the default model.
MAR05677 | glycine [cytosol] + Na+ [extracellular] + phenylalanine [extracellular] → glycine [extracellular] + Na+ [cytosol] + phenylalanine [cytosol] | several | - | SLC7A6 | 14770309, 14770310 Closed in the default model.
MAR05593 | glycine [extracellular] + Na+ [extracellular] + tyrosine [cytosol] → glycine [cytosol] + Na+ [cytosol] + tyrosine [extracellular] | several | - | SLC7A6 or SLC7A5 | 14770309, 14770310 Closed in the default model.
MAR05692 | glycine [cytosol] + Na+ [extracellular] + tyrosine [extracellular] → glycine [extracellular] + Na+ [cytosol] + tyrosine [cytosol] | several | - | SLC7A6 | 14770309, 14770310 Closed in the default model.
MAR05595 | glycine [extracellular] + leucine [cytosol] + Na+ [extracellular] → glycine [cytosol] + leucine [extracellular] + Na+ [cytosol] | several | - | SLC7A6 or SLC7A5 | 14770309, 14770310 Closed in the default model.
MAR05722 | glycine [cytosol] + leucine [extracellular] + Na+ [extracellular] → glycine [extracellular] + leucine [cytosol] + Na+ [cytosol] | several | - | SLC7A6 | 14770309, 14770310 Closed in the default model.
MAR05596 | glycine [extracellular] + Na+ [extracellular] + proline [cytosol] → glycine [cytosol] + Na+ [cytosol] + proline [extracellular] | several | - | SLC7A6 or SLC7A5 | 14770309, 14770310 Closed in the default model.
MAR05737 | glycine [cytosol] + Na+ [extracellular] + proline [extracellular] → glycine [extracellular] + Na+ [cytosol] + proline [cytosol] | several | - | SLC7A6 | 14770309, 14770310 Closed in the default model.
MAR05598 | glycine [extracellular] + Na+ [extracellular] + valine [cytosol] → glycine [cytosol] + Na+ [cytosol] + valine [extracellular] | several | - | SLC7A6 or SLC7A5 | 14770309, 14770310 Closed in the default model.
MAR05767 | glycine [cytosol] + Na+ [extracellular] + valine [extracellular] → glycine [extracellular] + Na+ [cytosol] + valine [cytosol] | several | - | SLC7A6 | 14770309, 14770310 Closed in the default model.
MAR05599 | glycine [extracellular] + Na+ [extracellular] + threonine [cytosol] → glycine [cytosol] + Na+ [cytosol] + threonine [extracellular] | several | - | SLC7A6 or SLC7A5 | 14770309, 14770310 Closed in the default model.
MAR05782 | glycine [cytosol] + Na+ [extracellular] + threonine [extracellular] → glycine [extracellular] + Na+ [cytosol] + threonine [cytosol] | several | - | SLC7A6 | 14770309, 14770310 Closed in the default model.
MAR05600 | glycine [extracellular] + homoserine [cytosol] + Na+ [extracellular] → glycine [cytosol] + homoserine [extracellular] + Na+ [cytosol] | several | - | SLC7A6 or SLC7A5 | 14770309, 14770310 Closed in the default model.
MAR05797 | glycine [cytosol] + homoserine [extracellular] + Na+ [extracellular] → glycine [extracellular] + homoserine [cytosol] + Na+ [cytosol] | several | - | SLC7A6 | 14770309, 14770310 Closed in the default model.
MAR05601 | glycine [extracellular] + isoleucine [cytosol] + Na+ [extracellular] → glycine [cytosol] + isoleucine [extracellular] + Na+ [cytosol] | several | - | SLC7A6 or SLC7A5 | 14770309, 14770310 Closed in the default model.
MAR05812 | glycine [cytosol] + isoleucine [extracellular] + Na+ [extracellular] → glycine [extracellular] + isoleucine [cytosol] + Na+ [cytosol] | several | - | SLC7A6 | 14770309, 14770310 Closed in the default model.
MAR05827 | glycine [extracellular] + lysine [cytosol] + Na+ [extracellular] → glycine [cytosol] + lysine [extracellular] + Na+ [cytosol] | several | - | SLC7A6 | 14770309, 14770310 Closed in the default model.
MAR05907 | glycine [cytosol] + lysine [extracellular] → glycine [extracellular] + lysine [cytosol] | several | - | SLC7A9 and SLC7A6 and SLC3A1 | 14770309, 14770310 Closed in the default model.
MAR05829 | glycine [extracellular] + Na+ [extracellular] + ornithine [cytosol] → glycine [cytosol] + Na+ [cytosol] + ornithine [extracellular] | several | - | SLC7A6 | 14770309, 14770310 Closed in the default model.
MAR05939 | glycine [cytosol] + ornithine [extracellular] → glycine [extracellular] + ornithine [cytosol] | several | - | SLC7A9 and SLC7A6 and SLC3A1 | 14770309, 14770310 Closed in the default model.
MAR06371 | glycine [extracellular] + H+ [extracellular] → glycine [cytosol] + H+ [cytosol] | several | - | SLC36A1 or SLC36A4 or SLC36A3 or SLC36A2 | 12748860 Closed in the default model.
MAR07644 | D-alanine [cytosol] + glycine [extracellular] ⇌ D-alanine [extracellular] + glycine [cytosol] | several | - | SLC7A10 and SLC3A2 | -
MAR07645 | D-alanine [extracellular] + H+ [extracellular] → D-alanine [cytosol] + H+ [cytosol] | several | - | SLC36A1 | - Closed in the default model.
MAR07643 | D-alanine [cytosol] + glutamine [extracellular] → D-alanine [extracellular] + glutamine [cytosol] | several | - | SLC7A10 and SLC3A2 | - Closed in the default model.
MAR09190 | D-alanine [extracellular] → D-alanine [cytosol] | several | - | SLC7A10 and SLC3A2 | - Closed in the default model.
MAR07646 | D-alanine [cytosol] → D-alanine [peroxisome] | several | - | SLC36A1 | - Closed in the default model.
MAR07737 | ATP [cytosol] + 3 glycine [cytosol] + H2O [cytosol] → ADP [cytosol] + 3 glycine [extracellular] + H+ [cytosol] + Pi [cytosol] | several | - | SLC32A1 | - Closed in the default model.
MAR08734 | D-serine [cytosol] + glycine [extracellular] → D-serine [extracellular] + glycine [cytosol] | several | - | SLC7A10 and SLC3A2 | - Closed in the default model.
MAR09191 | D-serine [extracellular] → D-serine [cytosol] | several | - | SLC7A10 and SLC3A2 | - Closed in the default model.
MAR08733 | D-serine [cytosol] + glutamine [extracellular] → D-serine [extracellular] + glutamine [cytosol] | several | - | SLC7A10 and SLC3A2 | - Closed in the default model.
MAR05124 | glycine [cytosol] ⇌ glycine [mitochondria] | several | - | SLC25A38 | 27476175
MAR03848 | glycine [cytosol] ⇌ glycine [peroxisome] | several | - | - | -
MAR01386: Transport of Glycine   via Proton Symport, Reversible, Lysosomal | glycine [lysosome] + H+ [lysosome] ⇌ glycine [cytosol] + H+ [cytosol] | several | 2.7.1.31 | SLC36A1 | 11390972, 11959859
MAR01396: Secretion of Glycine  via Secretory Vesicle (ATP Driven) | ATP [cytosol] + glycine [cytosol] + H2O [cytosol] → ADP [cytosol] + glycine [extracellular] + H+ [cytosol] + Pi [cytosol] | several | - | SLC32A1 | 12750892, 15383652 Closed in the default model.
MAR09606 | glycine [extracellular] + H+ [cytosol] + Na+ [extracellular] → glycine [cytosol] + H+ [extracellular] + Na+ [cytosol] | several | - | SLC38A5 | -
MAR06898: Hydrolysis of Glycylycine for Uptake | H2O + Glycyl-Glycine ⇌ 2 glycine | cytosol | - | CNDP2 or CNDP1 | 6993048, 4652039, 4919261, 20178671, 12473676
MAR06915: Hydrolysis of Glycylsarcosine for Uptake | H2O + Glycylsarcosine ⇌ glycine + sarcosine | cytosol | - | TPP1 | 6746633, 4778946, 7171621, 3293467
MAR11411: Hydrolysis of Glycylleucine | H2O + Glycylleucine ⇌ glycine + leucine | cytosol | - | DPEP1 or CNDP2 | 4074331, 964683
MAR05085 | leucine [cytosol] → leucine [extracellular] | several | - | (SLC7A8 and SLC3A2) or SLC7A2 or SLC7A5 or SLC36A1 or SLC7A1 or SLC43A1 or SLC7A7 or SLC7A3 or SLC43A2 | 12930836, 16288981, 911815, 10049700, 10574970, 11389679, 11557028, 11564694, 12824232, 14574404 Closed in the default model.
MAR05315 | leucine [extracellular] + Na+ [extracellular] → leucine [cytosol] + Na+ [cytosol] | several | - | SLC7A2 or SLC6A15 or SLC38A1 or SLC38A2 or SLC38A4 or SLC7A1 or SLC7A3 or SLC3A2 or SLC6A19 or SLC6A14 | 12930836, 17322374 Closed in the default model.
MAR05505 | leucine [cytosol] + serine [extracellular] ⇌ leucine [extracellular] + serine [cytosol] | several | - | SLC7A5 | 14770309, 14770310
MAR05516 | leucine [cytosol] + methionine [extracellular] ⇌ leucine [extracellular] + methionine [cytosol] | several | - | SLC7A5 and SLC3A2 | 14770309, 14770310
MAR05526 | leucine [cytosol] + tryptophan [extracellular] ⇌ leucine [extracellular] + tryptophan [cytosol] | several | - | SLC7A5 | 14770309, 14770310
MAR05535 | leucine [cytosol] + phenylalanine [extracellular] ⇌ leucine [extracellular] + phenylalanine [cytosol] | several | - | SLC7A5 or ABCA1 | 14770309, 14770310
MAR05543 | leucine [cytosol] + tyrosine [extracellular] ⇌ leucine [extracellular] + tyrosine [cytosol] | several | - | SLC7A5 | 14770309, 14770310
MAR05557 | leucine [cytosol] + proline [extracellular] ⇌ leucine [extracellular] + proline [cytosol] | several | - | SLC7A5 | 14770309, 14770310
MAR05559 | leucine [cytosol] + valine [extracellular] ⇌ leucine [extracellular] + valine [cytosol] | several | - | SLC7A5 | 14770309, 14770310
MAR05560 | leucine [cytosol] + threonine [extracellular] ⇌ leucine [extracellular] + threonine [cytosol] | several | - | SLC7A5 | 14770309, 14770310
MAR05561 | homoserine [cytosol] + leucine [extracellular] ⇌ homoserine [extracellular] + leucine [cytosol] | several | - | SLC7A5 | 14770309, 14770310
MAR05510 | homoserine [cytosol] + serine [extracellular] ⇌ homoserine [extracellular] + serine [cytosol] | several | - | SLC7A5 | 14770309, 14770310
MAR05521 | homoserine [cytosol] + methionine [extracellular] ⇌ homoserine [extracellular] + methionine [cytosol] | several | - | SLC7A5 | 14770309, 14770310
MAR05531 | homoserine [cytosol] + tryptophan [extracellular] ⇌ homoserine [extracellular] + tryptophan [cytosol] | several | - | SLC7A5 or ABCA1 | 14770309, 14770310
MAR05540 | homoserine [cytosol] + phenylalanine [extracellular] ⇌ homoserine [extracellular] + phenylalanine [cytosol] | several | - | SLC7A5 or ABCA1 | 14770309, 14770310
MAR05548 | homoserine [cytosol] + tyrosine [extracellular] ⇌ homoserine [extracellular] + tyrosine [cytosol] | several | - | SLC7A5 | 14770309, 14770310
MAR05566 | homoserine [cytosol] + proline [extracellular] ⇌ homoserine [extracellular] + proline [cytosol] | several | - | SLC7A5 | 14770309, 14770310
MAR05573 | homoserine [cytosol] + valine [extracellular] ⇌ homoserine [extracellular] + valine [cytosol] | several | - | SLC7A5 | 14770309, 14770310
MAR05575 | homoserine [cytosol] + threonine [extracellular] ⇌ homoserine [extracellular] + threonine [cytosol] | several | - | SLC7A5 | 14770309, 14770310
MAR05577 | homoserine [cytosol] + isoleucine [extracellular] ⇌ homoserine [extracellular] + isoleucine [cytosol] | several | - | SLC7A5 | 14770309, 14770310
MAR05800 | homoserine [extracellular] + Na+ [extracellular] + serine [cytosol] → homoserine [cytosol] + Na+ [cytosol] + serine [extracellular] | several | - | SLC7A6 | 14770309, 14770310 Closed in the default model.
MAR05645 | homoserine [cytosol] + Na+ [extracellular] + serine [extracellular] → homoserine [extracellular] + Na+ [cytosol] + serine [cytosol] | several | - | SLC7A6 or SLC7A5 | 14770309, 14770310 Closed in the default model.
MAR05801 | homoserine [extracellular] + methionine [cytosol] + Na+ [extracellular] → homoserine [cytosol] + methionine [extracellular] + Na+ [cytosol] | several | - | SLC7A6 | 14770309, 14770310 Closed in the default model.
MAR05660 | homoserine [cytosol] + methionine [extracellular] + Na+ [extracellular] → homoserine [extracellular] + methionine [cytosol] + Na+ [cytosol] | several | - | SLC7A6 or SLC7A5 | 14770309, 14770310 Closed in the default model.
MAR05802 | homoserine [extracellular] + Na+ [extracellular] + tryptophan [cytosol] → homoserine [cytosol] + Na+ [cytosol] + tryptophan [extracellular] | several | - | SLC7A6 | 14770309, 14770310 Closed in the default model.
MAR05675 | homoserine [cytosol] + Na+ [extracellular] + tryptophan [extracellular] → homoserine [extracellular] + Na+ [cytosol] + tryptophan [cytosol] | several | - | SLC7A6 or SLC7A5 | 14770309, 14770310 Closed in the default model.
MAR05803 | homoserine [extracellular] + Na+ [extracellular] + phenylalanine [cytosol] → homoserine [cytosol] + Na+ [cytosol] + phenylalanine [extracellular] | several | - | SLC7A6 | 14770309, 14770310 Closed in the default model.
MAR05690 | homoserine [cytosol] + Na+ [extracellular] + phenylalanine [extracellular] → homoserine [extracellular] + Na+ [cytosol] + phenylalanine [cytosol] | several | - | SLC7A6 | 14770309, 14770310 Closed in the default model.
MAR05804 | homoserine [extracellular] + Na+ [extracellular] + tyrosine [cytosol] → homoserine [cytosol] + Na+ [cytosol] + tyrosine [extracellular] | several | - | SLC7A6 | 14770309, 14770310 Closed in the default model.
MAR05705 | homoserine [cytosol] + Na+ [extracellular] + tyrosine [extracellular] → homoserine [extracellular] + Na+ [cytosol] + tyrosine [cytosol] | several | - | SLC7A6 | 14770309, 14770310 Closed in the default model.
MAR05806 | homoserine [extracellular] + leucine [cytosol] + Na+ [extracellular] → homoserine [cytosol] + leucine [extracellular] + Na+ [cytosol] | several | - | SLC7A6 | 14770309, 14770310 Closed in the default model.
MAR05735 | homoserine [cytosol] + leucine [extracellular] + Na+ [extracellular] → homoserine [extracellular] + leucine [cytosol] + Na+ [cytosol] | several | - | SLC7A6 | 14770309, 14770310 Closed in the default model.
MAR05807 | homoserine [extracellular] + Na+ [extracellular] + proline [cytosol] → homoserine [cytosol] + Na+ [cytosol] + proline [extracellular] | several | - | SLC7A6 | 14770309, 14770310 Closed in the default model.